One subsystem of AGORA2 Salmonella enterica subsp enterica serovar Enteritidis str SL913, a genome-scale metabolic model of Salmonella enterica subsp enterica serovar Enteritidis str SL913, version 2.01: 6 reactions and 4 genes.

1. UDP-apiose:apigenin 7-O-beta-D-glucoside 2-O-beta-D-apiofuranosyltransferase
   Apigenin 7-O-beta-D-glucoside + UDP-apiose ⇌ Apigenin 7-O-[beta-D-apiosyl-(1->2)-beta-D-glucoside] + H+ + UDP  (cytosol)
   Genes: SEEEL913_RS27215

2. arabinotriose arabinosidase, periplasmatic
   Arabinotriose + 2 H2O → 3 L-arabinose  (periplasm)

3. ATP:L-arabinose 1-phosphotransferase
   L-arabinose + ATP ⇌ ADP + beta-L-Arabinose 1-phosphate  (cytosol)
   Genes: SEEEL913_RS27950 or WP_000143967.1

4. a-galactosidase (melibiose), EC 3.2.1.22
   H2O + Melibiose → D-Galactose + D-glucose  (cytosol)
   Genes: SEEEL913_RS26310
   MetaNetX MNXR93706

5. a-galactosidase (stachyose), EC 3.2.1.22
   H2O + Stachyose ⇌ D-Galactose + Raffinose  (cytosol)
   Genes: SEEEL913_RS26310
   MetaNetX MNXR35877

6. Raffinose galactohydrolase, EC 3.2.1.22
   H2O + Raffinose → D-Galactose + Sucrose  (cytosol)
   Genes: SEEEL913_RS26310
   MetaNetX MNXR32322

Genes: SEEEL913_RS27215, SEEEL913_RS27950, WP_000143967.1, SEEEL913_RS26310

Subsystem: Plant polysaccharide degradation